One subsystem of EMBL GEMs Granulicatella adiacens ATCC 49175, a genome-scale metabolic model of Granulicatella adiacens ATCC 49175: 19 reactions and 30 genes.
The model file names no subsystems; reactions are grouped by the subsystem or pathway that their identifiers have in BiGG, VMH, KEGG or MetaCyc, so a group may be only a fragment of its pathway.

- D-Glycerate 2-phosphate <-> H2O + Phosphoenolpyruvate in the cytosol. Enolase (EC 4.2.1.11), encoded by eno [WP_005607132_1].
- ADP + H+ + Phosphoenolpyruvate -> ATP + Pyruvate in the cytosol. Pyruvate kinase (EC 2.7.1.40), encoded by WP_005605728.1.
- L-Lactate + NAD+ <-> H+ + NADH + Pyruvate in the cytosol. L-lactate dehydrogenase (EC 1.1.1.27), encoded by K8O88_RS06360 [WP_005606138_1].
- CoA + NAD+ + Pyruvate -> Acetyl-CoA + CO2 + NADH in the cytosol. Pyruvate dehydrogenase (EC 2.3.1.12), encoded by (K8O88_RS00760 [WP_005605223_1] and K8O88_RS00755 [WP_005605224_1] and lpdA [WP_005605225_1]) or (pdhA [WP_005605221_1] and K8O88_RS00760 [WP_005605223_1] and K8O88_RS00755 [WP_005605224_1] and lpdA [WP_005605225_1]).
- NAD+ + Dihydrolipolprotein -> H+ + NADH + Lipoylprotein in the cytosol. Glycine-cleavage complex (EC 1.8.1.4), encoded by lpdA [WP_005605225_1].
- D-Glycerate 2-phosphate <-> 3-Phospho-D-glycerate in the cytosol. Phosphoglycerate mutase (EC 5.4.2.12), encoded by K8O88_RS01955 [WP_005604852_1] or K8O88_RS02985 [WP_005607420_1] or gpmA [WP_039848746_1].
- 3-Phospho-D-glycerate + ATP <-> 3-Phospho-D-glyceroyl phosphate + ADP in the cytosol. Phosphoglycerate kinase (EC 2.7.2.3), encoded by K8O88_RS02245 [WP_039849192_1].
- Glyceraldehyde 3-phosphate + NAD+ + Phosphate <-> 3-Phospho-D-glyceroyl phosphate + H+ + NADH in the cytosol. Glyceraldehyde-3-phosphate dehydrogenase (EC 1.2.1.59), encoded by gap [WP_005607139_1].
- D-Fructose 1,6-bisphosphate <-> Dihydroxyacetone phosphate + Glyceraldehyde 3-phosphate in the cytosol. Fructose-bisphosphate aldolase (EC 4.1.2.13), encoded by K8O88_RS08755 [WP_005605791_1] or lsrF [WP_005605805_1] or fba [WP_039849229_1].
- Dihydroxyacetone phosphate <-> Glyceraldehyde 3-phosphate in the cytosol. Triose-phosphate isomerase (EC 5.3.1.1), encoded by K8O88_RS08760 [WP_005605788_1] or tpiA [WP_005607135_1].
- D-Glucose 6-phosphate + H2O -> D-Glucose + Phosphate in the cytosol. Glucose-6-phosphate phosphatase (EC 3.1.3.9), encoded by K8O88_RS00175 [WP_005605404_1].
- ATP + D-Glucose -> ADP + D-Glucose 6-phosphate + H+ in the cytosol. Hexokinase (D-glucose:ATP) (EC 2.7.1.2), encoded by K8O88_RS01340 [WP_005605054_1] or WP_005607130.1.
- D-Glucose 6-phosphate <-> D-Fructose 6-phosphate in the cytosol. Glucose-6-phosphate isomerase (EC 5.3.1.9), encoded by K8O88_RS07335 [WP_005606841_1].
- ATP + D-Fructose 6-phosphate -> ADP + D-Fructose 1,6-bisphosphate + H+ in the cytosol. Phosphofructokinase (EC 2.7.1.11), encoded by pfkA [WP_005605729_1].
- Glycogen -> Branching glycogen in the cytosol. 1,4-alpha-glucan branching enzyme (glycogen -> bglycogen) (EC 2.4.1.18), encoded by glgB [WP_005605688_1].
- Branching glycogen + Phosphate -> D-Glucose 1-phosphate in the cytosol. Glycogen phosphorylase (EC 2.4.1.1), encoded by K8O88_RS09055 [WP_005605692_1] or glgP [WP_005606660_1].
- ATP + D-Glucose 1-phosphate + H+ -> ADPglucose + Diphosphate in the cytosol. Glucose-1-phosphate adenylyltransferase (EC 2.7.7.27), encoded by WP_005605684.1 or K8O88_RS09070 [WP_005605686_1] or galU [WP_005607165_1].
- ADPglucose -> ADP + Glycogen + H+ in the cytosol. Glycogen synthase (ADPGlc) (EC 2.4.1.21), encoded by K8O88_RS00445 [WP_005605323_1] or glgA [WP_005605694_1].
- Glycogen + Phosphate -> D-Glucose 1-phosphate in the cytosol. Glycogen phosphorylase, encoded by glgB [WP_005605688_1] or K8O88_RS09055 [WP_005605692_1] or glgP [WP_005606660_1].

Genes: eno, K8O88_RS08755, lsrF, fba, K8O88_RS00175, gap, lpdA, glgB, K8O88_RS09055, glgP, K8O88_RS00445, glgA, WP_005605684.1, K8O88_RS09070, galU, K8O88_RS01340, WP_005607130.1, K8O88_RS06360, K8O88_RS00760, K8O88_RS00755, pdhA, pfkA, K8O88_RS07335, K8O88_RS02245, K8O88_RS01955, K8O88_RS02985, gpmA, WP_005605728.1, K8O88_RS08760, tpiA

Subsystem: Glycolysis / Gluconeogenesis